A KEGG organism pathway
Organism: Haemophilus influenzae F3047 (nontypeable) (Prokaryotes > Bacteria > other Gammaproteobacteria > Haemophilus)
The steps and any description are KEGG's general ones. This genome's genes are matched to them by orthology.

Genes:
  HICON_14930: transcription-repair coupling factor [K03723; EC 5.6.2.4]
  HICON_12240: UvrABC system protein A [K03701]
  HICON_14830: excinulease of nucleotide excision repair, DNA damage recognition component [K03702]
  HICON_03330: UvrABC system protein C [K03703]
  HICON_01080: DNA helicase II [K03657; EC 5.6.2.4]
  ligA (HICON_01890): DNA ligase, NAD(+)-dependent [K01972; EC 6.5.1.2]

The pathway described above: Nucleotide excision repair - Haemophilus influenzae F3047 (nontypeable)
KEGG pathway hil03420
Class: Genetic Information Processing > Replication and repair

Nucleotide excision repair (NER) is a mechanism to recognize and repair bulky DNA damage caused by compounds, environmental carcinogens, and exposure to UV-light. In humans hereditary defects in the NER pathway are linked to at least three diseases: xeroderma pigmentosum (XP), Cockayne syndrome (CS), and trichothiodystrophy (TTD). The repair of damaged DNA involves at least 30 polypeptides within two different sub-pathways of NER known as transcription-coupled repair (TCR-NER) and global genome repair (GGR-NER). TCR refers to the expedited repair of lesions located in the actively transcribed strand of genes by RNA polymerase II (RNAP II). In GGR-NER the first step of damage recognition involves XPC-hHR23B complex together with XPE complex (in prokaryotes, uvrAB complex). The following steps of GGR-NER and TCR-NER are similar.
